Path2Models BMID000000142495: Carotenoid biosynthesis
Organism: Bartonella australis (strain Aust/NH1)
3 reactions and 1 gene.
The model assigns no subsystems; reactions are grouped by the KEGG pathway of their KEGG reaction, so a group may be only a fragment of its pathway. Arrows are two-way because the pipeline did not curate directions.

reaction | equation | compartment | EC | gene rule | PMID
MNXR57020_i: Geranylgeranyl-diphosphate:geranylgeranyl-diphosphate geranylgeranyltransferase | 2 Geranylgeranyl diphosphate <=> diphosphate(3-) + (1R,2R,3R)-prephytoene diphosphate | intracellular | 2.5.1.32, 2.5.1.99 | BAnh1_04900 | -
MNXR15602_i: prephytoene diphosphate:geranylgeranyl-diphosphate geranylgeranyltransferase | diphosphate(3-) + 15-cis-phytoene <=> (1R,2R,3R)-prephytoene diphosphate | intracellular | 2.5.1.32 | BAnh1_04900 | -
MNXR8603_i: prephytoene diphosphate:geranylgeranyl-diphosphate geranylgeranyltransferase | diphosphate(3-) + all-trans-phytoene <=> (1R,2R,3R)-prephytoene diphosphate | intracellular | 2.5.1.32, 2.5.1.99 | BAnh1_04900 | -